A KEGG organism pathway
Organism: Burkholderia cepacia ATCC 25416 (Prokaryotes > Bacteria > Betaproteobacteria > Burkholderia)
The steps and any description are KEGG's general ones. This genome's genes are matched to them by orthology.

## Interactions and regulation (reference wiring, genes placed by orthology)
* Key: -> activation, -| inhibition, => induced expression, =| repressed expression, --- binding, -+- dissociation, ..> indirect effect, -/- lost interaction, ... state change.
* APZ15_17510 [acrA] group (APZ15_17510 [acrA], APZ15_32365 [acrA], APZ15_34440 [acrA], APZ15_34560 [acrA]) --- APZ15_00940 [acrB] group (APZ15_00940 [acrB], APZ15_32360 [acrB], APZ15_33260 [acrB], APZ15_34445 [acrB], APZ15_34565 [acrB])
* the complex of APZ15_17510 [acrA] group + APZ15_00940 [acrB] group --- APZ15_18085 [tolC]/APZ15_29400 [tolC]
* APZ15_15005 [lpxA] -> KDO2-lipid A

## Genes
* APZ15_14255: UDP-4-amino-4-deoxy-L-arabinose-oxoglutarate aminotransferase [K10012; EC 2.4.2.53]
* APZ15_14270: chitin deacetylase [K13014; EC 3.5.1.-]
* APZ15_00730: N-acetylmuramoyl-L-alanine amidase [K01448; EC 3.5.1.28]
* APZ15_28480: cell wall hydrolase [K01448; EC 3.5.1.28]
* APZ15_00980: peptidase [K04771; EC 3.4.21.107]
* APZ15_09355: serine peptidase [K04771; EC 3.4.21.107]
* APZ15_30520: peptidase S1 [K04771; EC 3.4.21.107]
* APZ15_33905: hypothetical protein [K04771; EC 3.4.21.107]
* APZ15_02485: thiol:disulfide interchange protein [K03673; EC 1.8.4.15]
* APZ15_15400: peptidylprolyl isomerase [K03767; EC 5.2.1.8]
* APZ15_00945: hemolysin
* APZ15_17510: RND transporter MFP subunit [K03585]
* APZ15_32365: RND transporter MFP subunit [K03585]
* APZ15_33265: hemolysin
* APZ15_34440: RND transporter MFP subunit [K03585]
* APZ15_34560: RND transporter MFP subunit [K03585]
* APZ15_00940: multidrug transporter [K18138]
* APZ15_32360: RND transporter [K18138]
* APZ15_33260: multidrug transporter [K18138]
* APZ15_34445: RND transporter [K18138]
* APZ15_34565: RND transporter [K18138]
* APZ15_18085: hypothetical protein [K12340]
* APZ15_29400: RND transporter [K12340]
* APZ15_15005: UDP-N-acetylglucosamine acyltransferase [K00677; EC 2.3.1.129]
* APZ15_30640: hypothetical protein [K14205; EC 2.3.2.3]

The pathway described above: Cationic antimicrobial peptide (CAMP) resistance - Burkholderia cepacia ATCC 25416
KEGG pathway bcep01503
Class: Human Diseases > Drug resistance: antimicrobial

Cationic antimicrobial peptides (CAMPs) play an important role in host defense against microbial infection and are key components of the innate immune response. These are found among all classes of life ranging from prokaryotes to humans. In addition to the natural peptides, thousands of synthetic variants have been produced. CAMPs weaken the integrity of the bacterial inner and outer membranes and subsequently kill bacterial cells. On the other hand, bacteria have developed a number of mechanisms against CAMPs. These resistance mechanisms include decreased affinity to CAMPs by substitution of anionic cell surface constituents with cationic molecules; biosynthesis and crosslinking of cell envelope components; external trapping mechanisms that bind or neutralize the CAMPs by direct secretion of proteins, or the release of CAMPs binding molecules from the host cell surface; membrane efflux pumps; and production of peptidases.
